Lactococcus_lactis_subsp._lactis_Il1403_SEED_model (yw595/SEED): Streptomycin biosynthesis
Organism: Lactococcus lactis subsp. lactis Il1403
5 reactions and 5 genes.
The model file names no subsystems; reactions are grouped by the subsystem or pathway that their identifiers have in BiGG, VMH, KEGG or MetaCyc, so a group may be only a fragment of its pathway.

1. ATP:D-glucose 6-phosphotransferase, EC 2.7.1.2
   ATP + D-Glucose <-> ADP + D-glucose-6-phosphate  (cytosol)
   Genes: peg.2077

2. dTTP:alpha-D-glucose-1-phosphate thymidylyltransferase, EC 2.7.7.33
   Glucose-1-phosphate + TTP <-> PPi + dTDPglucose  (cytosol)
   Genes: peg.202

3. dTDPglucose 4,6-hydro-lyase, EC 4.2.1.46
   dTDPglucose -> H2O + dTDP-4-oxo-6-deoxy-D-glucose  (cytosol)
   Genes: peg.206

4. dTDP-4-dehydro-6-deoxy-D-glucose 3,5-epimerase, EC 5.1.3.13
   dTDP-4-oxo-6-deoxy-D-glucose <-> dTDP-4-oxo-L-rhamnose  (cytosol)
   Genes: peg.204

5. dTDP-6-deoxy-L-mannose:NADP+ 4-oxidoreductase, EC 1.1.1.133
   NADP + dTDP-rhamnose <-> NADPH + H+ + dTDP-4-oxo-L-rhamnose  (cytosol)
   Genes: peg.207